Reactions with no subsystem in an organism or community that the file does not name (part 1 of 2)
Subsystem of Bacteroides_SEED_model (zimmmermann-kogadeeva-group/GEMsembler), a genome-scale metabolic model of an organism or community that the file does not name. It holds 312 reactions and 274 genes.

1. FACOAL160(ISO), EC 6.2.1.3
   ATP + CoA + fa6 => PPi + AMP + fa6coa  (cytosol_0)
   Genes: WP_005830361.1 or WP_005828046.1 or WP_008664099.1 or WP_005827674.1 or WP_034525939.1

2. 14-methyl-pentadecanoyl-ACP:[acyl-carrier-protein] transferase, EC 2.3.1.0
   CoA + 2 H+ + 14-methyl-pentadecanoyl-ACP <=> fa6coa + ACP  (cytosol_0)
   Genes: WP_005825542.1

3. Acyl carrier protein acetyltransferase
   CoA + Myristoyl-ACP <=> Myristoyl-CoA + ACP  (cytosol_0)
   Genes: WP_005825542.1

4. stearyl-ACP:[acyl-carrier-protein] transferase, EC 2.3.1.3
   CoA + H+ + Octodecanoyl-ACP <=> strcoa + ACP  (cytosol_0)
   Genes: WP_005825542.1

5. 13-methyl-tetra-decanoyl-ACP:[acyl-carrier-protein] transferase, EC 2.3.1.0
   CoA + 2 H+ + 13-methyl-tetra-decanoyl-ACP <=> fa3coa + ACP  (cytosol_0)
   Genes: WP_005825542.1

6. 2-methylbutanoyl-CoA:[acyl-carrier-protein] transferase, EC 2.3.1.0
   2-Methylbutyryl-CoA + ACP <=> CoA + H+ + 2-methylbutyryl-ACP  (cytosol_0)
   Genes: WP_005825542.1

7. 4-methyl-3-oxo-hexanoyl-ACP:malonyl-[acyl-carrier-protein] C-acyltransferase (decarboxylating), EC 2.3.1.0
   Malonyl-acyl-carrierprotein- + 2-methylbutyryl-ACP => CO2 + ACP + 4-methyl-3-oxo-hexanoyl-ACP  (cytosol_0)
   Genes: WP_005825984.1 and (WP_005829534.1 or WP_005831570.1)

8. 2-methylpropionyl-CoA:[acyl-carrier-protein] transferase, EC 2.3.1.0
   Isobutyryl-CoA + ACP <=> CoA + H+ + isobutyryl-ACP  (cytosol_0)
   Genes: WP_005825542.1

9. 2-methylpropionyl-ACP:malonyl-[acyl-carrier-protein] C-acyltransferase (decarboxylating), EC 2.3.1.0
   Malonyl-acyl-carrierprotein- + isobutyryl-ACP => CO2 + ACP + 4-methyl-3-oxo-pentanoyl-ACP  (cytosol_0)
   Genes: WP_005825984.1 and (WP_005831570.1 or WP_005829534.1)

10. 14-methyl-hexa-decanoyl-ACP:[acyl-carrier-protein] transferase, EC 2.3.1.0
   CoA + 2 H+ + 14-methyl-hexa-decanoyl-ACP <=> fa12coa + ACP  (cytosol_0)
   Genes: WP_005825542.1

11. anteisoheptadecanoyl-1-acylglycerol-3-phosphate O-acyltransferase, EC 2.3.1.51
   fa12coa + 1-anteisoheptadecanoyl-sn-glycerol 3-phosphate => H+ + CoA + 1,2-dianteisoheptadecanoyl-sn-glycerol 3-phosphate  (cytosol_0)
   Genes: unknown gene

12. anteisoheptadecanoyl-Diacylglycerol kinase, EC 2.7.1.107
   ATP + 1,2-Dianteisoheptadecanoyl-sn-glycerol <=> ADP + 1,2-dianteisoheptadecanoyl-sn-glycerol 3-phosphate  (cytosol_0)
   Genes: WP_005827712.1

13. anteisoheptadecanoyl-phosphatidate cytidylyltransferase, EC 2.7.7.41
   CTP + 1,2-dianteisoheptadecanoyl-sn-glycerol 3-phosphate <=> PPi + H+ + CDP-1,2-dianteisoheptadecanoylglycerol  (cytosol_0)
   Genes: WP_005824038.1

14. anteisoheptadecanoyl-CDPdiacylglycerol-serine O-phosphatidyltransferase, EC 2.7.8.8
   L-Serine + CDP-1,2-dianteisoheptadecanoylglycerol => CMP + 2 H+ + Dianteisoheptadecanoylphosphatidylserine  (cytosol_0)
   Genes: WP_005835110.1

15. anteisoheptadecanoyl-phosphatidylserine decarboxylase, EC 4.1.1.65
   2 H+ + Dianteisoheptadecanoylphosphatidylserine <=> CO2 + Dianteisoheptadecanoylphosphatidylethanolamine  (cytosol_0)
   Genes: WP_005824199.1

16. GramNegativeBiomass auto biomass
   0.00309647 10-Formyltetrahydrofolate + RNA transcription + 0.0250106 core oligosaccharide lipid A + 0.00309647 Riboflavin + 0.427934 L-Alanine + 0.00309647 NADP + 0.00309647 ACP + 0.00309647 K+ + 0.00309647 Mn2+ + 0.00309647 Cl- + 0.0908319 UTP + 0.127801 L-Methionine + 0.010648 Stearoylcardiolipin (B. subtilis) + 0.00309647 Tetrahydrofolate + 0.00309647 Zn2+ + 0.0792636 L-Histidine + 0.00309647 5-Methyltetrahydrofolate + 0.375389 L-Leucine + 0.0160207 dATP + 0.120677 L-Tyrosine + 0.00309647 Siroheme + 0.00309647 2-Demethylmenaquinone 8 + 0.00309647 Co2+ + 0.0472019 L-Tryptophan + 0.00309647 Mg + 0.010648 Dianteisoheptadecanoylphosphatidylethanolamine + 0.352233 L-Valine + 0.50987 Glycine + 0.0761465 L-Cysteine + 0.00309647 Ca2+ + 0.00309647 fe3 + 0.010648 Diisoheptadecanoylphosphatidylethanolamine + 35.5403 H2O + 0.00309647 Cu2+ + 0.200831 L-Aspartate + 0.010648 Diisoheptadecanoylphosphatidylglycerol + 0.154519 L-Phenylalanine + 0.010648 Phosphatidylglycerol dioctadecanoyl + 0.00309647 Menaquinone 8 + 0.00309647 Calomide + 0.285438 L-Lysine + 0.00309647 Fe2+ + 0.00309647 TPP + 0.219088 L-Glutamate + 0.184355 L-Proline + 0.00309647 Pyridoxal phosphate + 0.010648 Isoheptadecanoylcardiolipin (B. subtilis) + 0.241799 L-Isoleucine + 0.246697 L-Arginine + 0.00309647 Putrescine + 40.1102 ATP + 0.00309647 Sulfate + 0.135407 GTP + 0.0160207 TTP + 0.00309647 Heme + 0.00309647 FAD + 0.211073 L-Threonine + 0.00309647 Ubiquinone-8 + 0.00309647 GSH + 0.0250106 Peptidoglycan polymer (n subunits) + 0.010648 Anteisoheptadecanoylcardiolipin (B. subtilis) + 0.00309647 CoA + DNA replication + 0.010648 phosphatidylethanolamine dioctadecanoyl + 0.219088 L-Glutamine + 0.200831 L-Asparagine + 0.00309647 NAD + 0.0160207 dCTP + 0.0160207 dGTP + 0.00309647 Spermidine + 0.179456 L-Serine + 0.0250106 Bactoprenyl diphosphate + 0.00309647 S-Adenosyl-L-methionine + 0.0841036 CTP + Protein biosynthesis + 0.010648 Dianteisoheptadecanoylphosphatidylglycerol => 0.00309647 Cobinamide + 40 H+ + 0.00309647 apo-ACP + 0.0250106 Peptidoglycan polymer (n-1 subunits) + 0.484601 PPi + 39.9969 Phosphate + Biomass + 0.00309647 Dimethylbenzimidazole + 40 ADP  (cytosol_0)

17. Peptidoglycan subunit synthesis
   Peptidoglycan polymer (n-1 subunits) + Undecaprenyl-diphospho-N-acetylmuramoyl--N-acetylglucosamine-L-ala-D-glu-meso-2-6-diaminopimeloyl-D-ala-D-ala => Peptidoglycan polymer (n subunits) + Bactoprenyl diphosphate  (cytosol_0)
   Genes: unknown gene

18. anteisoheptadecanoyl-CDPdiacylglycerol:sn-glycerol-3-phosphate 3-phosphatidyltransferase, EC 2.7.8.5
   CDP-1,2-dianteisoheptadecanoylglycerol + Glycerol-3-phosphate => Dianteisoheptadecanoylphosphatidylglycerophosphate + CMP  (cytosol_0)
   Genes: unknown gene

19. anteisoheptadecanoyl-Phosphatidylglycerophosphate phosphohydrolase, EC 3.1.3.27
   H2O + Dianteisoheptadecanoylphosphatidylglycerophosphate => Phosphate + H+ + Dianteisoheptadecanoylphosphatidylglycerol  (cytosol_0)
   Genes: WP_005826764.1

20. anteisoheptadecanoyl-cardiolipin synthase
   2 Dianteisoheptadecanoylphosphatidylglycerol => Anteisoheptadecanoylcardiolipin (B. subtilis) + Glycerol  (cytosol_0)
   Genes: unknown gene

21. Glycerophosphodiester phosphodiesterase (Glycerophosphoglycerol), EC 3.1.4.46
   H2O + Glycerophosphoglycerol <=> H+ + Glycerol-3-phosphate + Glycerol  (cytosol_0)
   Genes: WP_005830938.1 or WP_005827557.1

22. isoheptadecanoyl-CDPdiacylglycerol:sn-glycerol-3-phosphate 3-phosphatidyltransferase, EC 2.7.8.5
   Glycerol-3-phosphate + CDP-1,2-diisoheptadecanoylglycerol => CMP + Diisoheptadecanoylphosphatidylglycerophosphate  (cytosol_0)
   Genes: unknown gene

23. isoheptadecanoyl-Phosphatidylglycerophosphate phosphohydrolase, EC 3.1.3.27
   H2O + Diisoheptadecanoylphosphatidylglycerophosphate => Phosphate + H+ + Diisoheptadecanoylphosphatidylglycerol  (cytosol_0)
   Genes: WP_005826764.1

24. isoheptadecanoyl-cardiolipin synthase
   2 Diisoheptadecanoylphosphatidylglycerol => Glycerol + Isoheptadecanoylcardiolipin (B. subtilis)  (cytosol_0)
   Genes: unknown gene

25. anteisoheptadecanoyl-glycerol-3-phosphate O-acyltransferase, EC 2.3.1.15
   Glycerol-3-phosphate + fa12coa => 1-anteisoheptadecanoyl-sn-glycerol 3-phosphate + CoA  (cytosol_0)
   Genes: unknown gene

26. isoheptadecanoyl-glycerol-3-phosphate O-acyltransferase, EC 2.3.1.15
   Glycerol-3-phosphate + fa11coa => CoA + 1-isoheptadecanoyl-sn-glycerol 3-phosphate  (cytosol_0)
   Genes: unknown gene

27. isoheptadecanoyl-1-acylglycerol-3-phosphate O-acyltransferase, EC 2.3.1.51
   1-isoheptadecanoyl-sn-glycerol 3-phosphate + fa11coa => CoA + 1,2-diisoheptadecanoyl-sn-glycerol 3-phosphate + H+  (cytosol_0)
   Genes: unknown gene

28. isoheptadecanoyl-Diacylglycerol kinase, EC 2.7.1.107
   ATP + 1,2-Diisoheptadecanoyl-sn-glycerol <=> ADP + 1,2-diisoheptadecanoyl-sn-glycerol 3-phosphate  (cytosol_0)
   Genes: WP_005827712.1

29. isoheptadecanoyl-phosphatidate cytidylyltransferase, EC 2.7.7.41
   CTP + 1,2-diisoheptadecanoyl-sn-glycerol 3-phosphate <=> PPi + H+ + CDP-1,2-diisoheptadecanoylglycerol  (cytosol_0)
   Genes: WP_005824038.1

30. isoheptadecanoyl-CDPdiacylglycerol-serine O-phosphatidyltransferase, EC 2.7.8.8
   L-Serine + CDP-1,2-diisoheptadecanoylglycerol => CMP + 2 H+ + Diisoheptadecanoylphosphatidylserine  (cytosol_0)
   Genes: WP_005835110.1

31. isoheptadecanoyl-phosphatidylserine decarboxylase, EC 4.1.1.65
   2 H+ + Diisoheptadecanoylphosphatidylserine <=> CO2 + Diisoheptadecanoylphosphatidylethanolamine  (cytosol_0)
   Genes: WP_005824199.1

32. 12-methyl-tetra-decanoyl-ACP:[acyl-carrier-protein] transferase, EC 2.3.1.0
   CoA + 2 H+ + 12-methyl-tetra-decanoyl-ACP <=> fa4coa + ACP  (cytosol_0)
   Genes: WP_005825542.1

33. 12-methyl-tridecanoyl-ACP:[acyl-carrier-protein] transferase, EC 2.3.1.0
   CoA + 2 H+ + 12-methyl-tridecanoyl-ACP <=> fa1coa + ACP  (cytosol_0)
   Genes: WP_005825542.1

34. 15-methyl-hexa-decanoyl-ACP:[acyl-carrier-protein] transferase, EC 2.3.1.0
   CoA + 2 H+ + 15-methyl-hexa-decanoyl-ACP <=> fa11coa + ACP  (cytosol_0)
   Genes: WP_005825542.1

35. 3-methylbutanoyl-CoA:[acyl-carrier-protein] transferase, EC 2.3.1.0
   Isovaleryl-CoA + ACP <=> CoA + H+ + isovaleryl-ACP  (cytosol_0)
   Genes: WP_005825542.1

36. 3-methylbutanoyl-ACP:malonyl-[acyl-carrier-protein] C-acyltransferase (decarboxylating), EC 2.3.1.0
   Malonyl-acyl-carrierprotein- + isovaleryl-ACP => CO2 + ACP + 5-methyl-3-oxo-hexanoyl-ACP  (cytosol_0)
   Genes: (WP_005831570.1 or WP_005829534.1) and WP_005825984.1

37. fatty-acyl-ACP synthase (n-C14:0ACP), mitochondrial
   Myristoyl-ACP + ACP + H2O + 2 NADP + CO2 => 2 H+ + Malonyl-acyl-carrierprotein- + Dodecanoyl-ACP + 2 NADPH  (cytosol_0)
   Genes: unknown gene

38. 7-methyl-octanoyl-ACP:malonyl-[acyl-carrier-protein] C-acyltransferase (decarboxylating), EC 2.3.1.0
   Malonyl-acyl-carrierprotein- + 7-methyl-octanoyl-ACP => CO2 + ACP + 9-methyl-3-oxo-decanoyl-ACP  (cytosol_0)
   Genes: WP_005825984.1 and (WP_005831570.1 or WP_005829534.1)

39. 9-methyl-3-oxo-decanoyl-ACP:NADP+ oxidoreductase, EC 1.1.1.0
   9-methyl-3-oxo-decanoyl-ACP + NADPH + H+ => 9-methyl-3-hydroxy-decanoyl-ACP + NADP  (cytosol_0)
   Genes: unknown gene

40. 9-methyl-3-hydroxy-decanoyl-ACP hydro-lyase, EC 4.2.1.0
   9-methyl-3-hydroxy-decanoyl-ACP => H2O + 9-methyl-trans-dec-2-enoyl-ACP  (cytosol_0)
   Genes: unknown gene

41. 9-methyl-trans-dec-2-enoyl-ACP:NAD+ oxidoreductase (A-specific), EC 1.3.1.0
   NADH + H+ + 9-methyl-trans-dec-2-enoyl-ACP => NAD + 9-methyl-decanoyl-ACP  (cytosol_0)
   Genes: WP_005823911.1

42. 9-methyl-decanoyl-ACP:malonyl-[acyl-carrier-protein] C-acyltransferase (decarboxylating), EC 2.3.1.0
   Malonyl-acyl-carrierprotein- + 9-methyl-decanoyl-ACP => CO2 + ACP + 11-methyl-3-oxo-dodecanoyl-ACP  (cytosol_0)
   Genes: WP_005825984.1 and (WP_005829534.1 or WP_005831570.1)

43. 11-methyl-3-oxo-dodecanoyl-ACP:NADP+ oxidoreductase, EC 1.1.1.0
   NADPH + 11-methyl-3-oxo-dodecanoyl-ACP + H+ => 11-methyl-3-hydroxy-dodecanoyl-ACP + NADP  (cytosol_0)
   Genes: unknown gene

44. 11-methyl-3-hydroxy-dodecanoyl-ACP hydro-lyase, EC 4.2.1.0
   11-methyl-3-hydroxy-dodecanoyl-ACP => H2O + 11-methyl-trans-dodec-2-enoyl-ACP  (cytosol_0)
   Genes: unknown gene

45. 11-methyl-trans-dodec-2-enoyl-ACP:NAD+ oxidoreductase (A-specific), EC 1.3.1.0
   NADH + H+ + 11-methyl-trans-dodec-2-enoyl-ACP => NAD + 11-methyl-dodecanoyl-ACP  (cytosol_0)
   Genes: WP_005823911.1

46. 11-methyl-dodecanoyl-ACP:malonyl-[acyl-carrier-protein] C-acyltransferase (decarboxylating), EC 2.3.1.0
   Malonyl-acyl-carrierprotein- + 11-methyl-dodecanoyl-ACP => CO2 + ACP + 13-methyl-3-oxo-tetra-decanoyl-ACP  (cytosol_0)
   Genes: WP_005825984.1 and (WP_005831570.1 or WP_005829534.1)

47. 13-methyl-3-oxo-tetra-decanoyl-ACP:NADP+ oxidoreductase, EC 1.1.1.0
   13-methyl-3-oxo-tetra-decanoyl-ACP + NADPH + H+ => 13-methyl-3-hydroxy-tetra-decanoyl-ACP + NADP  (cytosol_0)
   Genes: unknown gene

48. 13-methyl-3-hydroxy-tetra-decanoyl-ACP hydro-lyase, EC 4.2.1.0
   13-methyl-3-hydroxy-tetra-decanoyl-ACP => H2O + 13-methyl-trans-tetra-dec-2-enoyl-ACP  (cytosol_0)
   Genes: unknown gene

49. 13-methyl-trans-tetra-dec-2-enoyl-ACP:NAD+ oxidoreductase (A-specific), EC 1.3.1.0
   NADH + H+ + 13-methyl-trans-tetra-dec-2-enoyl-ACP => NAD + 13-methyl-tetra-decanoyl-ACP  (cytosol_0)
   Genes: WP_005823911.1

50. 13-methyl-tetra-decanoyl-ACP:malonyl-[acyl-carrier-protein] C-acyltransferase (decarboxylating), EC 2.3.1.0
   Malonyl-acyl-carrierprotein- + 13-methyl-tetra-decanoyl-ACP => CO2 + ACP + 15-methyl-3-oxo-hexa-decanoyl-ACP  (cytosol_0)
   Genes: (WP_005831570.1 or WP_005829534.1) and WP_005825984.1

51. 15-methyl-3-oxo-hexa-decanoyl-ACP:NADP+ oxidoreductase, EC 1.1.1.0
   15-methyl-3-oxo-hexa-decanoyl-ACP + NADPH + H+ => NADP + 15-methyl-3-hydroxy-hexa-decanoyl-ACP  (cytosol_0)
   Genes: unknown gene

52. 15-methyl-3-hydroxy-hexa-decanoyl-ACP hydro-lyase, EC 4.2.1.0
   15-methyl-3-hydroxy-hexa-decanoyl-ACP => 15-methyl-trans-hexa-dec-2-enoyl-ACP + H2O  (cytosol_0)
   Genes: unknown gene

53. 15-methyl-trans-hexa-dec-2-enoyl-ACP:NAD+ oxidoreductase (A-specific), EC 1.3.1.0
   NADH + H+ + 15-methyl-trans-hexa-dec-2-enoyl-ACP => NAD + 15-methyl-hexa-decanoyl-ACP  (cytosol_0)
   Genes: WP_005823911.1

54. 6-methyl-octanoyl-ACP:malonyl-[acyl-carrier-protein] C-acyltransferase (decarboxylating), EC 2.3.1.0
   Malonyl-acyl-carrierprotein- + 6-methyl-octanoyl-ACP => CO2 + ACP + 8-methyl-3-oxo-decanoyl-ACP  (cytosol_0)
   Genes: WP_005825984.1 and (WP_005829534.1 or WP_005831570.1)

55. 8-methyl-3-oxo-decanoyl-ACP:NADP+ oxidoreductase, EC 1.1.1.0
   H+ + NADPH + 8-methyl-3-oxo-decanoyl-ACP => NADP + 8-methyl-3-hydroxy-decanoyl-ACP  (cytosol_0)
   Genes: unknown gene

56. 8-methyl-3-hydroxy-decanoyl-ACP hydro-lyase, EC 4.2.1.0
   8-methyl-3-hydroxy-decanoyl-ACP => 8-methyl-trans-dec-2-enoyl-ACP + H2O  (cytosol_0)
   Genes: unknown gene

57. 8-methyl-trans-dec-2-enoyl-ACP:NAD+ oxidoreductase (A-specific), EC 1.3.1.0
   NADH + H+ + 8-methyl-trans-dec-2-enoyl-ACP => NAD + 8-methyl-decanoyl-ACP  (cytosol_0)
   Genes: WP_005823911.1

58. 8-methyl-decanoyl-ACP:malonyl-[acyl-carrier-protein] C-acyltransferase (decarboxylating), EC 2.3.1.0
   Malonyl-acyl-carrierprotein- + 8-methyl-decanoyl-ACP => CO2 + ACP + 10-methyl-3-oxo-dodecanoyl-ACP  (cytosol_0)
   Genes: (WP_005831570.1 or WP_005829534.1) and WP_005825984.1

59. 10-methyl-3-oxo-dodecanoyl-ACP:NADP+ oxidoreductase, EC 1.1.1.0
   NADPH + H+ + 10-methyl-3-oxo-dodecanoyl-ACP => NADP + 10-methyl-3-hydroxy-dodecanoyl-ACP  (cytosol_0)
   Genes: unknown gene

60. 10-methyl-3-hydroxy-dodecanoyl-ACP hydro-lyase, EC 4.2.1.0
   10-methyl-3-hydroxy-dodecanoyl-ACP => 10-methyl-trans-dodec-2-enoyl-ACP + H2O  (cytosol_0)
   Genes: unknown gene

61. 10-methyl-trans-dodec-2-enoyl-ACP:NAD+ oxidoreductase (A-specific), EC 1.3.1.0
   NADH + H+ + 10-methyl-trans-dodec-2-enoyl-ACP => NAD + 10-methyl-dodecanoyl-ACP  (cytosol_0)
   Genes: WP_005823911.1

62. 10-methyl-dodecanoyl-ACP:malonyl-[acyl-carrier-protein] C-acyltransferase (decarboxylating), EC 2.3.1.0
   Malonyl-acyl-carrierprotein- + 10-methyl-dodecanoyl-ACP => CO2 + ACP + 12-methyl-3-oxo-tetra-decanoyl-ACP  (cytosol_0)
   Genes: WP_005825984.1 and (WP_005831570.1 or WP_005829534.1)

63. 12-methyl-3-oxo-tetra-decanoyl-ACP:NADP+ oxidoreductase, EC 1.1.1.0
   H+ + 12-methyl-3-oxo-tetra-decanoyl-ACP + NADPH => NADP + 12-methyl-3-hydroxy-tetra-decanoyl-ACP  (cytosol_0)
   Genes: unknown gene

64. 12-methyl-3-hydroxy-tetra-decanoyl-ACP hydro-lyase, EC 4.2.1.0
   12-methyl-3-hydroxy-tetra-decanoyl-ACP => H2O + 12-methyl-trans-tetra-dec-2-enoyl-ACP  (cytosol_0)
   Genes: unknown gene

65. 12-methyl-trans-tetra-dec-2-enoyl-ACP:NAD+ oxidoreductase (A-specific), EC 1.3.1.0
   NADH + H+ + 12-methyl-trans-tetra-dec-2-enoyl-ACP => NAD + 12-methyl-tetra-decanoyl-ACP  (cytosol_0)
   Genes: WP_005823911.1

66. 12-methyl-tetra-decanoyl-ACP:malonyl-[acyl-carrier-protein] C-acyltransferase (decarboxylating), EC 2.3.1.0
   Malonyl-acyl-carrierprotein- + 12-methyl-tetra-decanoyl-ACP => CO2 + ACP + 14-methyl-3-oxo-hexa-decanoyl-ACP  (cytosol_0)
   Genes: (WP_005829534.1 or WP_005831570.1) and WP_005825984.1

67. 14-methyl-3-oxo-hexa-decanoyl-ACP:NADP+ oxidoreductase, EC 1.1.1.0
   H+ + NADPH + 14-methyl-3-oxo-hexa-decanoyl-ACP => 14-methyl-3-hydroxy-hexa-decanoyl-ACP + NADP  (cytosol_0)
   Genes: unknown gene

68. 14-methyl-3-hydroxy-hexa-decanoyl-ACP hydro-lyase, EC 4.2.1.0
   14-methyl-3-hydroxy-hexa-decanoyl-ACP => H2O + 14-methyl-trans-hexa-dec-2-enoyl-ACP  (cytosol_0)
   Genes: unknown gene

69. 14-methyl-trans-hexa-dec-2-enoyl-ACP:NAD+ oxidoreductase (A-specific), EC 1.3.1.0
   NADH + H+ + 14-methyl-trans-hexa-dec-2-enoyl-ACP => NAD + 14-methyl-hexa-decanoyl-ACP  (cytosol_0)
   Genes: WP_005823911.1

70. 4-methyl-pentanoyl-ACP:malonyl-[acyl-carrier-protein] C-acyltransferase (decarboxylating), EC 2.3.1.0
   Malonyl-acyl-carrierprotein- + 4-methyl-pentanoyl-ACP => CO2 + ACP + 6-methyl-3-oxo-heptanoyl-ACP  (cytosol_0)
   Genes: WP_005825984.1 and (WP_005829534.1 or WP_005831570.1)

71. 6-methyl-heptanoyl-ACP:malonyl-[acyl-carrier-protein] C-acyltransferase (decarboxylating), EC 2.3.1.0
   Malonyl-acyl-carrierprotein- + 6-methyl-heptanoyl-ACP => CO2 + ACP + 8-methyl-3-oxo-nonanoyl-ACP  (cytosol_0)
   Genes: (WP_005829534.1 or WP_005831570.1) and WP_005825984.1

72. 12-methyl-tridecanoyl-ACP:malonyl-[acyl-carrier-protein] C-acyltransferase (decarboxylating), EC 2.3.1.0
   Malonyl-acyl-carrierprotein- + 12-methyl-tridecanoyl-ACP => CO2 + ACP + 14-methyl-3-oxo-pentadecanoyl-ACP  (cytosol_0)
   Genes: (WP_005831570.1 or WP_005829534.1) and WP_005825984.1

73. 5-methyl-hexanoyl-ACP:malonyl-[acyl-carrier-protein] C-acyltransferase (decarboxylating), EC 2.3.1.0
   Malonyl-acyl-carrierprotein- + 5-methyl-hexanoyl-ACP => CO2 + ACP + 7-methyl-3-oxo-octanoyl-ACP  (cytosol_0)
   Genes: WP_005825984.1 and (WP_005831570.1 or WP_005829534.1)

74. 7-methyl-3-oxo-octanoyl-ACP:NADP+ oxidoreductase, EC 1.1.1.0
   7-methyl-3-oxo-octanoyl-ACP + H+ + NADPH => NADP + 7-methyl-3-hydroxy-octanoyl-ACP  (cytosol_0)
   Genes: unknown gene

75. 7-methyl-3-hydroxy-octanoyl-ACP hydro-lyase, EC 4.2.1.0
   7-methyl-3-hydroxy-octanoyl-ACP => H2O + 7-methyl-trans-oct-2-enoyl-ACP  (cytosol_0)
   Genes: unknown gene

76. 7-methyl-trans-oct-2-enoyl-ACP:NAD+ oxidoreductase (A-specific), EC 1.3.1.0
   NADH + H+ + 7-methyl-trans-oct-2-enoyl-ACP => NAD + 7-methyl-octanoyl-ACP  (cytosol_0)
   Genes: WP_005823911.1

77. 4-methyl-hexanoyl-ACP:malonyl-[acyl-carrier-protein] C-acyltransferase (decarboxylating), EC 2.3.1.0
   Malonyl-acyl-carrierprotein- + 4-methyl-hexanoyl-ACP => CO2 + ACP + 6-methyl-3-oxo-octanoyl-ACP  (cytosol_0)
   Genes: WP_005825984.1 and (WP_005831570.1 or WP_005829534.1)

78. 6-methyl-3-oxo-octanoyl-ACP:NADP+ oxidoreductase, EC 1.1.1.0
   NADPH + H+ + 6-methyl-3-oxo-octanoyl-ACP => 6-methyl-3-hydroxy-octanoyl-ACP + NADP  (cytosol_0)
   Genes: unknown gene

79. 6-methyl-3-hydroxy-octanoyl-ACP hydro-lyase, EC 4.2.1.0
   6-methyl-3-hydroxy-octanoyl-ACP => 6-methyl-trans-oct-2-enoyl-ACP + H2O  (cytosol_0)
   Genes: unknown gene

80. 6-methyl-trans-oct-2-enoyl-ACP:NAD+ oxidoreductase (A-specific), EC 1.3.1.0
   NADH + H+ + 6-methyl-trans-oct-2-enoyl-ACP => NAD + 6-methyl-octanoyl-ACP  (cytosol_0)
   Genes: WP_005823911.1

81. 3-Oxooctodecanoyl-ACP:malonyl-[acyl-carrier-protein] C-acyltransferase (decarboxylating), EC 2.3.1.0
   hexadecanoyl-acp + Malonyl-acyl-carrierprotein- => CO2 + ACP + 3-Oxooctodecanoyl-ACP  (cytosol_0)
   Genes: (WP_005831570.1 or WP_005829534.1) and WP_005825984.1

82. 8-methyl-nonanoyl-ACP:malonyl-[acyl-carrier-protein] C-acyltransferase (decarboxylating), EC 2.3.1.0
   Malonyl-acyl-carrierprotein- + 8-methyl-nonanoyl-ACP => CO2 + ACP + 10-methyl-3-oxo-undecanoyl-ACP  (cytosol_0)
   Genes: (WP_005831570.1 or WP_005829534.1) and WP_005825984.1

83. 10-methyl-undecanoyl-ACP:malonyl-[acyl-carrier-protein] C-acyltransferase (decarboxylating), EC 2.3.1.0
   Malonyl-acyl-carrierprotein- + 10-methyl-undecanoyl-ACP => CO2 + ACP + 12-methyl-3-oxo-tridecanoyl-ACP  (cytosol_0)
   Genes: (WP_005829534.1 or WP_005831570.1) and WP_005825984.1

84. 5-methyl-3-oxo-hexanoyl-ACP:NADP+ oxidoreductase, EC 1.1.1.0
   5-methyl-3-oxo-hexanoyl-ACP + NADPH + H+ => 5-methyl-3-hydroxy-hexanoyl-ACP + NADP  (cytosol_0)
   Genes: unknown gene

85. 5-methyl-3-hydroxy-hexanoyl-ACP hydro-lyase, EC 4.2.1.0
   5-methyl-3-hydroxy-hexanoyl-ACP => H2O + 5-methyl-trans-hex-2-enoyl-ACP  (cytosol_0)
   Genes: unknown gene

86. 5-methyl-trans-hex-2-enoyl-ACP:NAD+ oxidoreductase (A-specific), EC 1.3.1.0
   NADH + H+ + 5-methyl-trans-hex-2-enoyl-ACP => NAD + 5-methyl-hexanoyl-ACP  (cytosol_0)
   Genes: WP_005823911.1

87. 4-methyl-3-oxo-hexanoyl-ACP:NADP+ oxidoreductase, EC 1.1.1.0
   NADPH + H+ + 4-methyl-3-oxo-hexanoyl-ACP => 4-methyl-3-hydroxy-hexanoyl-ACP + NADP  (cytosol_0)
   Genes: unknown gene

88. 4-methyl-3-hydroxy-hexanoyl-ACP hydro-lyase, EC 4.2.1.0
   4-methyl-3-hydroxy-hexanoyl-ACP => H2O + 4-methyl-trans-hex-2-enoyl-ACP  (cytosol_0)
   Genes: unknown gene

89. 4-methyl-trans-hex-2-enoyl-ACP:NAD+ oxidoreductase (A-specific), EC 1.3.1.0
   NADH + H+ + 4-methyl-trans-hex-2-enoyl-ACP => NAD + 4-methyl-hexanoyl-ACP  (cytosol_0)
   Genes: WP_005823911.1

90. isohexadecanoyl-lipoteichoic acid synthesis (n=24), linked, unsubstituted, EC 2.7.8.12
   24 CDPglycerol + Diglucosyl-1,2 diisohexadecanoylglycerol <=> 24 CMP + 24 H+ + Isohexadecanoyllipoteichoic acid (n=24), linked, unsubstituted  (cytosol_0)
   Genes: WP_005827594.1

91. citrate hydroxymutase, EC 4.2.1.3
   Citrate <=> Isocitrate  (cytosol_0)
   Genes: WP_005827152.1 and unknown genes

92. DNA replication
   => DNA replication  (cytosol_0)
   Genes: WP_005827761.1 and WP_005830422.1 and WP_005828533.1 and WP_005828369.1 and unknown genes and WP_034525468.1 and WP_005824735.1 and unknown genes and WP_005831387.1 and unknown genes and WP_005827286.1 and WP_034525921.1 and (WP_005826745.1 or WP_004309321.1) and unknown gene and WP_005827783.1 and WP_005824197.1 and unknown gene and WP_005828959.1

93. isohexadecanoyl-Phosphatidylglycerophosphate phosphohydrolase, EC 3.1.3.27
   H2O + Diisohexadecanoylphosphatidylglycerophosphate => Phosphate + H+ + Diisohexadecanoylphosphatidylglycerol  (cytosol_0)
   Genes: WP_005826764.1

94. aminopeptidase, EC 3.4.13.18
   H2O + gly-asp-L <=> Glycine + L-Aspartate  (cytosol_0)
   Genes: WP_005828329.1 or WP_005825687.1

95. Gly-Phe aminopeptidase, EC 3.4.11.2
   H2O + Gly-Phe <=> Glycine + L-Phenylalanine  (cytosol_0)
   Genes: WP_005828329.1 or WP_005825687.1

96. aminopeptidase, EC 3.4.13.18
   H2O + L-alanylglycine <=> Glycine + L-Alanine  (cytosol_0)
   Genes: WP_005825687.1 or WP_005828329.1

97. Gly-Try aminopeptidase, EC 3.4.11.2
   H2O + Gly-Tyr <=> Glycine + L-Tyrosine  (cytosol_0)
   Genes: WP_005828329.1 or WP_005825687.1

98. aminopeptidase, EC 3.4.13.18
   H2O + Gly-Gln <=> Glycine + L-Glutamine  (cytosol_0)
   Genes: WP_005825687.1 or WP_005828329.1

99. Gly-Cys aminopeptidase, EC 3.4.11.2
   H2O + Gly-Cys <=> Glycine + L-Cysteine  (cytosol_0)
   Genes: WP_005828329.1 or WP_005825687.1

100. methionyl aminopeptidase
   H2O + gly-glu-L <=> L-Glutamate + Glycine  (cytosol_0)
   Genes: WP_005828329.1 or WP_005825687.1

101. 10-Formyltetrahydrofolate:L-glutamate ligase (ADP-forming), EC 6.3.2.12, 6.3.2.17
   ATP + L-Glutamate + 10-Formyltetrahydrofolate => ADP + Phosphate + H+ + 10-Formyl-THF-L-glutamate  (cytosol_0)
   Genes: WP_005831378.1 and WP_005831378.1

102. methionyl aminopeptidase
   H2O + ala-L-glu-L <=> L-Glutamate + L-Alanine  (cytosol_0)
   Genes: WP_005825687.1 or WP_005828329.1

103. 4-Hydroxy-L-glutamate:2-oxoglutarate aminotransferase, EC 2.6.1.23
   2-Oxoglutarate + 4-Hydroxy-L-glutamate <=> L-Glutamate + 4-Hydroxy-2-oxoglutarate  (cytosol_0)
   Genes: WP_005830000.1 or WP_005834870.1

104. ATP:L-glutamate 1-phosphotransferase, EC 2.7.2.13
   ATP + L-Glutamate + H+ <=> ADP + L-Glutamyl 1-phosphate  (cytosol_0)
   Genes: WP_005826368.1

105. methionyl aminopeptidase
   H2O + ala-L-Thr-L <=> L-Alanine + L-Threonine  (cytosol_0)
   Genes: WP_005828329.1 or WP_005825687.1

106. aminopeptidase, EC 3.4.13.18
   H2O + Ala-Gln <=> L-Alanine + L-Glutamine  (cytosol_0)
   Genes: WP_005825687.1 or WP_005828329.1

107. aminopeptidase, EC 3.4.13.18
   H2O + ala-L-asp-L <=> L-Alanine + L-Aspartate  (cytosol_0)
   Genes: WP_005828329.1 or WP_005825687.1

108. aminopeptidase, EC 3.4.13.18
   H2O + Ala-His <=> L-Alanine + L-Histidine  (cytosol_0)
   Genes: WP_005828329.1 or WP_005825687.1

109. methionyl aminopeptidase
   H2O + H+ + met-L-ala-L <=> L-Alanine + L-Methionine  (cytosol_0)
   Genes: WP_005825687.1 or WP_005828329.1

110. aminopeptidase, EC 3.4.13.18
   H2O + Gly-Met <=> Glycine + L-Methionine  (cytosol_0)
   Genes: WP_005825687.1 or WP_005828329.1

111. Gly-Leu aminopeptidase, EC 3.4.11.2
   H2O + Gly-Leu <=> Glycine + L-Leucine  (cytosol_0)
   Genes: WP_005828329.1 or WP_005825687.1

112. Glycodeoxycholate amidohydrolase, EC 3.5.1.24
   H2O + Glycodeoxycholate <=> Glycine + Deoxycholate  (cytosol_0)
   Genes: WP_005827473.1 or WP_005825313.1 or WP_175522682.1 or WP_005828023.1 or WP_005831100.1 or WP_005827280.1

113. methionyl aminopeptidase
   H2O + gly-asn-L <=> Glycine + L-Asparagine  (cytosol_0)
   Genes: WP_005825687.1 or WP_005828329.1

114. Taurodeoxycholate amidohydrolase, EC 3.5.1.24
   H2O + Taurodeoxycholate <=> Taurine + Deoxycholate  (cytosol_0)
   Genes: WP_005827280.1 or WP_005831100.1 or WP_005828023.1 or WP_175522682.1 or WP_005825313.1 or WP_005827473.1

115. L-Histidinol:NAD+ oxidoreductase, EC 1.1.1.23
   H2O + 2 NAD + L-Histidinol <=> 2 NADH + 3 H+ + L-Histidine  (cytosol_0)
   Genes: WP_005831813.1

116. thiazole phosphate synthesis
   ATP + L-Tyrosine + L-Cysteine + 1-deoxy-D-xylulose5-phosphate => H2O + CO2 + PPi + AMP + L-Alanine + 2 H+ + 4-Methyl-5--2-phosphoethyl-thiazole + 4-Hydroxy-benzylalcohol  (cytosol_0)
   Genes: unknown gene and WP_005837106.1 and unknown genes

117. ATP:guanidinoethyyl-methyl-phosphate phosphotransferase, EC 2.7.3.7
   ATP + Guanidinoethyl methyl phosphate <=> ADP + H+ + N'-Phosphoguanidinoethyl methyl phosphate  (cytosol_0)
   Genes: WP_005827051.1

118. Sulfate adenyltransferase
   H2O + ATP + GTP + Sulfate <=> Phosphate + PPi + GDP + H+ + APS  (cytosol_0)
   Genes: WP_005826557.1 and WP_005826555.1

119. ATP:D-ribose-5-phosphate 1-phosphotransferase, EC 2.7.1.18
   ATP + H+ + ribose-5-phosphate <=> ADP + Ribose 1,5-bisphosphate  (cytosol_0)
   Genes: WP_005828444.1

120. succinate dehyrdogenase
   FADH2 + Ubiquinone-8 => FAD + H+ + Ubiquinol-8  (cytosol_0)
   Genes: WP_005830924.1 and WP_005830925.1

121. Lactose galactohydrolase, EC 3.2.1.108, 3.2.1.23
   H2O + LACT <=> D-Glucose + Galactose  (cytosol_0)
   Genes: (WP_005830295.1 or WP_005830169.1 or WP_005830133.1 or WP_005826156.1 or WP_005824424.1 or WP_005824823.1 or WP_005830482.1 or WP_005830268.1 or WP_005826042.1 or WP_005831615.1 or WP_005829796.1 or WP_005830604.1 or WP_005829645.1 or WP_005826340.1 or WP_005830490.1 or WP_005831635.1 or WP_005825033.1 or WP_034525340.1 or WP_005829800.1 or WP_005830298.1 or WP_229031903.1 or WP_005829798.1 or WP_005829426.1) or (WP_005829426.1 or WP_229031903.1 or WP_005829798.1 or WP_034525340.1 or WP_005829800.1 or WP_005830298.1 or WP_005831635.1 or WP_005825033.1 or WP_005826340.1 or WP_005830490.1 or WP_005829645.1 or WP_005830604.1 or WP_005829796.1 or WP_005831615.1 or WP_005826042.1 or WP_005830482.1 or WP_005830268.1 or WP_005824823.1 or WP_005824424.1 or WP_005830295.1 or WP_005830169.1 or WP_005830133.1 or WP_005826156.1)

122. D-Glucose-1-phosphate:D-glucose-1-phosphate 6-phosphotransferase, EC 2.7.1.41
   2 H+ + 2 Glucose-1-phosphate <=> D-Glucose + D-glucose-1,6-biphosphate  (cytosol_0)
   Genes: WP_005827441.1

123. D glucose aldose ketose isomerase, EC 5.3.1.5
   D-Glucose <=> D-Fructose  (cytosol_0)
   Genes: WP_005825539.1 or WP_005827213.1

124. ATP:D-fructose 6-phosphotransferase, EC 2.7.1.1, 2.7.1.4
   ATP + D-Fructose <=> ADP + H+ + D-fructose-6-phosphate  (cytosol_0)
   Genes: WP_005826288.1 or WP_034525479.1

125. ADP:D-fructose-6-phosphate 1-phosphotransferase, EC 2.7.1.146
   ADP + D-fructose-6-phosphate <=> AMP + 2 H+ + D-fructose-1,6-bisphosphate  (cytosol_0)
   Genes: WP_005834458.1 or WP_005830788.1 or WP_005826122.1 or WP_008664898.1 or WP_005826121.1

126. D mannose 6 phosphate aldose ketose isomerase, EC 5.3.1.8
   D-mannose-6-phosphate <=> D-fructose-6-phosphate  (cytosol_0)
   Genes: WP_005826571.1 or WP_005823649.1

127. D glucose 6 phosphate aldose ketose isomerase, EC 5.3.1.9
   D-glucose-6-phosphate <=> D-fructose-6-phosphate  (cytosol_0)
   Genes: WP_005827213.1

128. beta D fructose 2 6 bisphosphate 2 phosphohydrolase, EC 3.1.3.46
   H2O + D-Fructose 2,6-bisphosphate <=> Phosphate + 2 H+ + D-fructose-6-phosphate  (cytosol_0)
   Genes: WP_016273980.1 or WP_005825055.1 or WP_005827948.1

129. beta-glucosidase (methyl-alpha-D-glucoside), EC 3.2.1.21
   H2O + alpha-Methyl-D-glucoside <=> D-Glucose + Methanol  (cytosol_0)
   Genes: WP_005824986.1 or WP_005830686.1 or WP_005830688.1 or WP_034525378.1 or WP_005830329.1 or WP_005829794.1 or WP_005830586.1 or WP_005823638.1 or WP_005826828.1 or WP_005825849.1 or WP_034525483.1 or WP_005830693.1 or WP_008662605.1 or WP_005824426.1 or WP_008665263.1 or WP_005826070.1 or WP_005825856.1 or WP_005829665.1 or WP_034525351.1 or WP_034525957.1 or WP_005831660.1 or WP_005824855.1

130. beta-glucosidase, EC 3.2.1.21
   H2O + beta-Methylglucoside <=> D-Glucose + Methanol  (cytosol_0)
   Genes: WP_005829665.1 or WP_034525351.1 or WP_005831660.1 or WP_034525957.1 or WP_005824855.1 or WP_008662605.1 or WP_005824426.1 or WP_005826070.1 or WP_008665263.1 or WP_005825856.1 or WP_005825849.1 or WP_034525483.1 or WP_005830693.1 or WP_005830329.1 or WP_005829794.1 or WP_005823638.1 or WP_005830586.1 or WP_005826828.1 or WP_034525378.1 or WP_005830686.1 or WP_005830688.1 or WP_005824986.1

131. Cyanoglycoside glucohydrolase, EC 3.2.1.21
   H2O + Cyanoglycoside <=> D-Glucose + Cyanohydrin  (cytosol_0)
   Genes: WP_005830440.1 or WP_005831673.1

132. Amylomaltase (maltohexaose), EC 2.4.1.25
   Maltose + Maltohexaose <=> D-Glucose + Maltoheptaose  (cytosol_0)
   Genes: WP_005827292.1

133. Gal beta1 3GalNAc beta1 4Gal beta1 4Glc beta1 1Cer galactohydrolase, EC 3.2.1.23
   H2O + GA1 <=> Galactose + GA2  (cytosol_0)
   Genes: WP_005824424.1 or WP_005826156.1 or WP_005830295.1 or WP_005830169.1 or WP_005830133.1 or WP_005824823.1 or WP_005831615.1 or WP_005826042.1 or WP_005830482.1 or WP_005830268.1 or WP_005830604.1 or WP_005829796.1 or WP_005830490.1 or WP_005826340.1 or WP_005829645.1 or WP_005831635.1 or WP_005825033.1 or WP_005829800.1 or WP_005830298.1 or WP_034525340.1 or WP_005829426.1 or WP_005829798.1 or WP_229031903.1

134. rxn06752, EC 3.2.1.18
   H2O + GM2 <=> Neu5Ac + GA2  (cytosol_0)
   Genes: WP_005824855.1 or WP_034525957.1 or WP_005831660.1 or WP_005829665.1 or WP_034525351.1 or WP_005825856.1 or WP_005826070.1 or WP_008665263.1 or WP_005824426.1 or WP_008662605.1 or WP_034525483.1 or WP_005825849.1 or WP_005830693.1 or WP_005826828.1 or WP_005830586.1 or WP_005823638.1 or WP_005829794.1 or WP_005830329.1 or WP_034525378.1 or WP_005830688.1 or WP_005830686.1 or WP_005824986.1

135. rxn06394, EC 3.2.1.18
   Neu5Ac + LacCer <=> H2O + GM3  (cytosol_0)
   Genes: WP_008665263.1 or WP_005826070.1 or WP_005825856.1 or WP_005824426.1 or WP_008662605.1 or WP_034525351.1 or WP_005829665.1 or WP_034525957.1 or WP_005831660.1 or WP_005824855.1 or WP_005826828.1 or WP_005829794.1 or WP_005830329.1 or WP_005823638.1 or WP_005830586.1 or WP_034525483.1 or WP_005825849.1 or WP_005830693.1 or WP_034525378.1 or WP_005824986.1 or WP_005830688.1 or WP_005830686.1

136. rxn03467, EC 3.2.1.18
   H2O + GT1b <=> Neu5Ac + GD1b  (cytosol_0)
   Genes: WP_034525351.1 or WP_005829665.1 or WP_005831660.1 or WP_034525957.1 or WP_005824855.1 or WP_005824426.1 or WP_008662605.1 or WP_005826070.1 or WP_008665263.1 or WP_005825856.1 or WP_005825849.1 or WP_034525483.1 or WP_005830693.1 or WP_005830329.1 or WP_005829794.1 or WP_005823638.1 or WP_005830586.1 or WP_005826828.1 or WP_034525378.1 or WP_005830686.1 or WP_005830688.1 or WP_005824986.1

137. rxn06760, EC 3.2.1.18
   Neu5Ac + GM1 <=> H2O + GD1a  (cytosol_0)
   Genes: WP_005830686.1 or WP_005830688.1 or WP_005824986.1 or WP_034525378.1 or WP_005825849.1 or WP_034525483.1 or WP_005830693.1 or WP_005830329.1 or WP_005829794.1 or WP_005830586.1 or WP_005823638.1 or WP_005826828.1 or WP_034525351.1 or WP_005829665.1 or WP_005824855.1 or WP_034525957.1 or WP_005831660.1 or WP_008662605.1 or WP_005824426.1 or WP_005826070.1 or WP_008665263.1 or WP_005825856.1

138. Acylneuraminyl hydrolase, EC 3.2.1.18
   Neu5Ac + GT1b <=> H2O + GQ1  (cytosol_0)
   Genes: WP_005826070.1 or WP_008665263.1 or WP_005825856.1 or WP_005824426.1 or WP_008662605.1 or WP_005829665.1 or WP_034525351.1 or WP_034525957.1 or WP_005831660.1 or WP_005824855.1 or WP_005826828.1 or WP_005830329.1 or WP_005829794.1 or WP_005830586.1 or WP_005823638.1 or WP_034525483.1 or WP_005830693.1 or WP_005825849.1 or WP_034525378.1 or WP_005824986.1 or WP_005830688.1 or WP_005830686.1

139. ATP:nucleoside-phosphate phosphotransferase, EC 2.7.4.4
   ATP + Nucleoside phosphate <=> ADP + NDP  (cytosol_0)
   Genes: WP_005826973.1

140. diacylglycerol kinase (n-C14:1), EC 2.7.1.107
   ATP + 1,2-Diacyl-sn-glycerol ditetradec-7-enoyl <=> ADP + 1,2-ditetradec-7-enoyl-sn-glycerol 3-phosphate  (cytosol_0)
   Genes: WP_005827712.1

141. CDP-diacylglycerol synthetase (n-C14:1), EC 2.7.7.41
   CTP + 1,2-ditetradec-7-enoyl-sn-glycerol 3-phosphate <=> PPi + H+ + CDP-1,2-ditetradec-7-enoylglycerol  (cytosol_0)
   Genes: WP_005824038.1

142. Phosphatidylserine syntase (n-C14:1), EC 2.7.8.8
   L-Serine + CDP-1,2-ditetradec-7-enoylglycerol => CMP + 2 H+ + phosphatidylserine ditetradec-7-enoyl  (cytosol_0)
   Genes: WP_005835110.1

143. Phosphatidylserine decarboxylase (n-C14:1), EC 4.1.1.65
   2 H+ + phosphatidylserine ditetradec-7-enoyl <=> CO2 + phosphatidylethanolamine ditetradec-7-enoyl  (cytosol_0)
   Genes: WP_005824199.1

144. Formate:dihydrofolate ligase (ADP-forming), EC 6.3.4.17
   ATP + Formate + Dihydrofolate <=> ADP + Phosphate + 10-Formyldihydrofolate  (cytosol_0)
   Genes: WP_005831503.1

145. O3 acetyl L serine thiosulfate 2 amino 2 carboxyethyltransferase reducing L cysteine forming, EC 2.5.1.47, 2.5.1.49
   H2S2O3 + O-Acetyl-L-serine + trdrd => Acetate + H+ + Sulfite + L-Cysteine + trdox  (cytosol_0)
   Genes: WP_005830963.1 or WP_008663985.1